Phosphatidylethanolamine Biosynthesis PE(22:5(7Z,10Z,13Z,16Z,19Z)/18:1(9Z)) (SMP0131673, PW133341)

Organism: Mus musculus
Category: Metabolite Pathway / Metabolic
Propagated by homology from PW016659

Summary
Phosphatidylethanolamines (PE) are a class of phospholipids that incorporate a phosphoric acid headgroup into a diacylglycerol backbone. They are the second most abundant phospholipid in eukaryotic cell membranes, and contrary to phosphatidylcholine, it is concentrated with phosphatidylserine in the cell membrane's inner leaflet. In Homo sapiens, there exist two phosphatidylethanolamine biosynthesis pathways. In the visualization, all enzymes that are dark green in colour are membrane-localized. The first pathway synthesizes phosphatidylethanolamine from ethanolamine via the Kennedy pathway. First, the cytosol-localized enzyme choline/ethanolamine kinase catalyzes the conversion of choline into phosphocholine. Second, choline-phosphate cytidylyltransferase, localized to the endoplasmic reticulum membrane, catalyzes the conversion of phosphocholine to CDP-choline. Last, choline/ethanolaminephosphotransferase catalyzes phosphatidylcholine biosynthesis from CDP-choline. It requires either magnesium or manganese ions as cofactors. Phosphatidylethanolamine is also synthesized from phosphatidylserine at the mitochondrial inner membrane by phosphatidylserine decarboxylase. Phosphatidylserine, itself, is synthesized using a base-exchange reaction with phosphatidylcholine. This reaction is catalyzed by phosphatidylserine synthase which is located in the endoplasmic reticulum membrane.

Proteins
Ethanolamine-phosphate cytidylyltransferase (Pcyt2, Q922E4)

Metabolites
Adenosine diphosphate; Adenosine triphosphate; Carbon dioxide; CDP-ethanolamine; Choline; Cytidine monophosphate; Cytidine triphosphate; DG(22:5(7Z,10Z,13Z,16Z,19Z)/18:1(9Z)/0:0); Ethanolamine; Hydrogen Ion; L-Serine; O-Phosphoethanolamine; PC(22:5(7Z,10Z,13Z,16Z,19Z)/18:1(9Z)); PE(22:5(7Z,10Z,13Z,16Z,19Z)/18:1(9Z)); Phosphatidylcholine; PS(22:5(7Z,10Z,13Z,16Z,19Z)/18:1(9Z)); Pyrophosphate

Reactions among these elements
1. Ethanolamine + Adenosine triphosphate => O-Phosphoethanolamine + Adenosine diphosphate + Hydrogen Ion; enzyme: Choline/ethanolamine kinase (Chka)
2. Cytidine triphosphate + O-Phosphoethanolamine => Pyrophosphate + CDP-ethanolamine; enzyme: Ethanolamine-phosphate cytidylyltransferase (Pcyt2)
3. CDP-ethanolamine + DG(22:5(7Z,10Z,13Z,16Z,19Z)/18:1(9Z)/0:0) => Cytidine monophosphate + PE(22:5(7Z,10Z,13Z,16Z,19Z)/18:1(9Z)); enzyme: Choline/ethanolaminephosphotransferase
4. PC(22:5(7Z,10Z,13Z,16Z,19Z)/18:1(9Z)) + L-Serine => Choline + PS(22:5(7Z,10Z,13Z,16Z,19Z)/18:1(9Z)); enzyme: Phosphatidylserine synthase
5. PS(22:5(7Z,10Z,13Z,16Z,19Z)/18:1(9Z)) => PE(22:5(7Z,10Z,13Z,16Z,19Z)/18:1(9Z)) + Carbon dioxide; enzyme: Phosphatidylserine decarboxylase

References
PMID 9714798, PMID 10706593, PMID 19468303, PMID 15489334, PMID 21183079, PMID 9516423